One subsystem of Lactobacillus plantarum strain SRCM102022 (Tjmoutinho/Lactobacillus), a genome-scale metabolic model of Lactiplantibacillus plantarum: 3 reactions and 5 genes.
The model file names no subsystems; reactions are grouped by the subsystem or pathway that their identifiers have in BiGG, VMH, KEGG or MetaCyc, so a group may be only a fragment of its pathway.

reaction | equation | compartment | EC | gene rule | PMID
4-hydroxy-5-phenyltetrahydro-1,3-oxazin-2-one:NAD+ oxidoreductase | NAD + 4-Hydroxy-5-phenyltetrahydro-1,3-oxazin-2-one <=> NADH + H+ + 5-Phenyl-1,3-oxazinane-2,4-dione | cytosol | 1.1.1.1 | 1590_._481_._peg_._1405 or 1590_._481_._peg_._2476 or 1590_._481_._peg_._2631 or 1590_._481_._peg_._293 or 1590_._481_._peg_._3130 | -
alcophosphamide:NAD+ oxidoreductase | NADH + H+ + Aldophosphamide <=> NAD + Alcophosphamide | cytosol | 1.1.1.1 | 1590_._481_._peg_._1405 or 1590_._481_._peg_._2476 or 1590_._481_._peg_._2631 or 1590_._481_._peg_._293 or 1590_._481_._peg_._3130 | -
2-phenyl-1,3-propanediol monocarbamate:NAD+ oxidoreductase | NAD + 2-Phenyl-1,3-propanediol monocarbamate <=> NADH + H+ + 3-Carbamoyl-2-phenylpropionaldehyde | cytosol | 1.1.1.1 | 1590_._481_._peg_._1405 or 1590_._481_._peg_._2476 or 1590_._481_._peg_._2631 or 1590_._481_._peg_._293 or 1590_._481_._peg_._3130 | -

Genes: 1590_._481_._peg_._1405, 1590_._481_._peg_._2476, 1590_._481_._peg_._2631, 1590_._481_._peg_._293, 1590_._481_._peg_._3130

Subsystem: Drug metabolism - cytochrome P450